One subsystem of YL58 (AGStecher/OMM12-Resource), a genome-scale metabolic model of Blautia producta: 13 reactions and 2 genes.

reaction | equation | compartment | EC | gene rule | PMID
Adenosine aminohydrolase | H2O + H+ + Adenosine -> NH3 + Inosine | cytosol | 3.5.4.4 | QQQ93649_1 | -
inosine:phosphate alpha-D-ribosyltransferase | Phosphate + Inosine <-> Ribose 1-phosphate + HYXN | cytosol | 2.4.2.1 | QQQ91909_1 | -
Deoxyinosine:orthophosphate ribosyltransferase | Phosphate + Deoxyinosine <-> HYXN + deoxyribose-1-phosphate | cytosol | 2.4.2.1 | QQQ91909_1 | -
Deoxyguanosine:orthophosphate ribosyltransferase | Phosphate + Deoxyguanosine <-> Guanine + deoxyribose-1-phosphate | cytosol | 2.4.2.1 | QQQ91909_1 | -
guanosine:phosphate alpha-D-ribosyltransferase | Phosphate + Guanosine <-> Ribose 1-phosphate + Guanine | cytosol | 2.4.2.1 | QQQ91909_1 | -
Adenosine:phosphate alpha-D-ribosyltransferase | Phosphate + Adenosine <-> Adenine + Ribose 1-phosphate | cytosol | 2.4.2.1 | QQQ91909_1 | -
Deoxyadenosine:orthophosphate ribosyltransferase | Phosphate + Deoxyadenosine <-> Adenine + deoxyribose-1-phosphate | cytosol | 2.4.2.1 | QQQ91909_1 | -
deoxyuridine:orthophosphate 2-deoxy-D-ribosyltransferase | Phosphate + Deoxyuridine <-> Uracil + deoxyribose-1-phosphate | cytosol | 2.4.2.1 | QQQ91909_1 | -
purine-nucleoside:phosphate ribosyltransferase | Phosphate + Nebularine <-> Ribose 1-phosphate + Purine | cytosol | 2.4.2.1 | QQQ91909_1 | -
N-Ribosylnicotinamide:orthophosphate ribosyltransferase | Phosphate + N-Ribosylnicotinamide -> H+ + Ribose 1-phosphate + Nicotinamide | cytosol | 2.4.2.1 | QQQ91909_1 | -
Nicotinate D-ribonucleoside:orthophosphate ribosyltransferase | Phosphate + Nicotinate D-ribonucleoside -> H+ + Ribose 1-phosphate + Niacin | cytosol | 2.4.2.1 | QQQ91909_1 | -
Xanthosine:orthophosphate ribosyltransferase | Phosphate + Xanthosine -> Ribose 1-phosphate + XAN | cytosol | 2.4.2.1 | QQQ91909_1 | -
Deoxyadenosine aminohydrolase | H2O + H+ + Deoxyadenosine -> NH3 + Deoxyinosine | cytosol | 3.5.4.4 | QQQ93649_1 | -

Subsystem: adenine and adenosine salvage V